A KEGG organism pathway
Organism: Neisseria meningitidis alpha14 (cnl strain) (Prokaryotes > Bacteria > Betaproteobacteria > Neisseria)
Projected from a reference pathway through KEGG orthologs, so not all of it need apply to this organism.

Reaction sequence 1
1) Phosphoenolpyruvate + D-Erythrose 4-phosphate => 2-Dehydro-3-deoxy-D-arabino-heptonate 7-phosphate. Phosphoenolpyruvate + D-Erythrose 4-phosphate + H2O <=> 2-Dehydro-3-deoxy-D-arabino-heptonate 7-phosphate + Orthophosphate (R01826, EC 2.5.1.54). Catalysed by 3-deoxy-7-phosphoheptulonate synthase: aroG (NMO_1733).
2) 2-Dehydro-3-deoxy-D-arabino-heptonate 7-phosphate => 3-Dehydroquinate. 2-Dehydro-3-deoxy-D-arabino-heptonate 7-phosphate <=> 3-Dehydroquinate + Orthophosphate (R03083, EC 4.2.3.4). Catalysed by 3-dehydroquinate synthase: aroB (NMO_0364).
3) 3-Dehydroquinate <=> 3-Dehydroshikimate. 3-Dehydroquinate <=> 3-Dehydroshikimate + H2O (R03084, EC 4.2.1.10). Catalysed by 3-dehydroquinate dehydratase I: aroD (NMO_1279).
4) 3-Dehydroshikimate <=> Shikimate. Shikimate + NADP+ <=> 3-Dehydroshikimate + NADPH + H+ (R02413, EC 1.1.1.25). Catalysed by shikimate dehydrogenase: aroE (NMO_1682).
5) Shikimate => Shikimate 3-phosphate. ATP + Shikimate <=> ADP + Shikimate 3-phosphate (R02412, EC 2.7.1.71). Catalysed by shikimate kinase: aroK (NMO_0365).
6) Shikimate 3-phosphate <=> 5-O-(1-Carboxyvinyl)-3-phosphoshikimate. Phosphoenolpyruvate + Shikimate 3-phosphate <=> Orthophosphate + 5-O-(1-Carboxyvinyl)-3-phosphoshikimate (R03460, EC 2.5.1.19). Catalysed by 3-phosphoshikimate 1-carboxyvinyltransferase: aroA (NMO_1264).
7) 5-O-(1-Carboxyvinyl)-3-phosphoshikimate => Chorismate. 5-O-(1-Carboxyvinyl)-3-phosphoshikimate <=> Chorismate + Orthophosphate (R01714, EC 4.2.3.5). Catalysed by chorismate synthase: aroC (NMO_1499).

Reaction sequence 2
1) Chorismate => Anthranilate. Chorismate + Ammonia <=> Anthranilate + Pyruvate + H2O (R00985, EC 4.1.3.27). Catalysed by anthranilate synthase component I: trpE (NMO_0952); anthranilate synthase component II: trpG (NMO_0865). Alternatively: Chorismate + L-Glutamine <=> Anthranilate + Pyruvate + L-Glutamate (R00986, EC 4.1.3.27). Catalysed by anthranilate synthase component I: trpE; anthranilate synthase component II: trpG.
2) Anthranilate <=> N-(5-Phospho-D-ribosyl)anthranilate. N-(5-Phospho-D-ribosyl)anthranilate + Diphosphate <=> Anthranilate + 5-Phospho-alpha-D-ribose 1-diphosphate (R01073, EC 2.4.2.18). Catalysed by anthranilate phosphoribosyltransferase: trpD (NMO_0866).
3) N-(5-Phospho-D-ribosyl)anthranilate <=> 1-(2-Carboxyphenylamino)-1-deoxy-D-ribulose 5-phosphate (R03509, EC 5.3.1.24). Catalysed by phosphoribosylanthranilate isomerase: trpF (NMO_0580).
4) 1-(2-Carboxyphenylamino)-1-deoxy-D-ribulose 5-phosphate <=> Indoleglycerol phosphate. 1-(2-Carboxyphenylamino)-1-deoxy-D-ribulose 5-phosphate <=> Indoleglycerol phosphate + CO2 + H2O (R03508, EC 4.1.1.48). Catalysed by indole-3-glycerol phosphate synthase: trpC (NMO_1764).
5) Indoleglycerol phosphate <=> L-Tryptophan. L-Serine + Indoleglycerol phosphate <=> L-Tryptophan + D-Glyceraldehyde 3-phosphate + H2O (R02722, EC 4.2.1.20). Catalysed by tryptophan synthase alpha chain: trpA (NMO_0564); tryptophan synthase beta chain: trpB (NMO_0591).

Reaction sequence 3
1) Chorismate <=> Prephenate (R01715, EC 5.4.99.5). Catalysed by chorismate mutase / prephenate dehydratase: pheA (NMO_1595).
2) Prephenate => Phenylpyruvate. Prephenate <=> Phenylpyruvate + H2O + CO2 (R01373, EC 4.2.1.51). Catalysed by chorismate mutase / prephenate dehydratase: pheA.
3) Phenylpyruvate <=> L-Phenylalanine. L-Phenylalanine + 2-Oxoglutarate <=> Phenylpyruvate + L-Glutamate (R00694, EC 2.6.1.1, 2.6.1.57, 2.6.1.9). Catalysed by aspartate aminotransferase: aspC (NMO_0422); histidinol-phosphate aminotransferase: hisC (NMO_1410); aromatic-amino-acid transaminase: tyrB (NMO_1497).

Reaction sequence 4
1) Chorismate <=> Prephenate. Reaction R01715 (pheA), as in step 1 of reaction sequence 3.
2) Prephenate <=> 3-(4-Hydroxyphenyl)pyruvate. Prephenate + NAD+ <=> 3-(4-Hydroxyphenyl)pyruvate + CO2 + NADH + H+ (R01728, EC 1.3.1.12). Catalysed by prephenate dehydrogenase: NMO_1600.
3) 3-(4-Hydroxyphenyl)pyruvate <=> L-Tyrosine. L-Tyrosine + 2-Oxoglutarate <=> 3-(4-Hydroxyphenyl)pyruvate + L-Glutamate (R00734, EC 2.6.1.1, 2.6.1.57, 2.6.1.9). Catalysed by aspartate aminotransferase: aspC; histidinol-phosphate aminotransferase: hisC; aromatic-amino-acid transaminase: tyrB.

Further reactions
- Prephenate => L-Arogenate. Oxaloacetate + L-Arogenate <=> L-Aspartate + Prephenate (R01731, EC 2.6.1.57). Catalysed by aromatic-amino-acid transaminase: tyrB.
- L-Arogenate => L-Phenylalanine. L-Arogenate <=> L-Phenylalanine + H2O + CO2 (R00691, EC 4.2.1.51). Catalysed by chorismate mutase / prephenate dehydratase: pheA.
- Indoleglycerol phosphate <=> Indole. Indoleglycerol phosphate <=> Indole + D-Glyceraldehyde 3-phosphate (R02340, EC 4.2.1.20). Catalysed by tryptophan synthase alpha chain: trpA; tryptophan synthase beta chain: trpB.
- Indole => L-Tryptophan. L-Serine + Indole <=> L-Tryptophan + H2O (R00674, EC 4.2.1.20). Catalysed by tryptophan synthase alpha chain: trpA; tryptophan synthase beta chain: trpB.

Name of this pathway: Phenylalanine, tyrosine and tryptophan biosynthesis - Neisseria meningitidis alpha14 (cnl strain)
KEGG pathway nmi00400
Class: Metabolism > Amino acid metabolism

Modules complete in this genome
- Shikimate pathway, phosphoenolpyruvate + erythrose-4P => chorismate (M00022)
- Tryptophan biosynthesis, chorismate => tryptophan (M00023)
- Phenylalanine biosynthesis, chorismate => phenylpyruvate => phenylalanine (M00024)
- Tyrosine biosynthesis, chorismate => HPP => tyrosine (M00025)
